# Steroid degradation - Staphylococcus aureus CA-347 (MRSA)
KEGG pathway sauc00984
Organism: Staphylococcus aureus CA-347 (MRSA) (Prokaryotes > Bacteria > Bacilli > Staphylococcus)
Genes are placed on KEGG's reference pathway by orthology. The organism may not use every step.
Class: Metabolism > Xenobiotics biodegradation and metabolism

Reactions
3-[(3aS,4S,5R,7aS)-5-Hydroxy-7a-methyl-1-oxooctahydro-1H-inden-4-yl]-3-oxopropanoyl-CoA => Acetyl-CoA + (3aS,4S,5R,7aS)-5-Hydroxy-7a-methyl-1-oxooctahydro-1H-indene-4-carboxyl-CoA. 3-[(3aS,4S,5R,7aS)-5-Hydroxy-7a-methyl-1-oxooctahydro-1H-inden-4-yl]-3-oxopropanoyl-CoA + CoA <=> (3aS,4S,5R,7aS)-5-Hydroxy-7a-methyl-1-oxooctahydro-1H-indene-4-carboxyl-CoA + Acetyl-CoA (R13479, EC 2.3.1.16). Catalysed by acetyl-CoA acyltransferase: CA347_233.
9-Carboxy-6-methyl-3,7-dioxononanoyl-CoA => Acetyl-CoA + 7-Carboxy-4-methyl-5-oxoheptanoyl-CoA. 9-Carboxy-6-methyl-3,7-dioxononanoyl-CoA + CoA <=> 7-Carboxy-4-methyl-5-oxoheptanoyl-CoA + Acetyl-CoA (R13483, EC 2.3.1.16). Catalysed by acetyl-CoA acyltransferase: CA347_233.
3,24-Dioxocholest-4-en-26-oyl-CoA => Propanoyl-CoA + 3-Oxochol-4-en-24-oyl-CoA. 3,24-Dioxocholest-4-en-26-oyl-CoA + CoA <=> 3-Oxochol-4-en-24-oyl-CoA + Propanoyl-CoA (R13467, EC 2.3.1.16). Catalysed by acetyl-CoA acyltransferase: CA347_233.
3,22-Dioxochol-4-en-24-oyl-CoA => Acetyl-CoA + 3-Oxopregnene-20-carboxyl-CoA. 3,22-Dioxochol-4-en-24-oyl-CoA + CoA <=> 3-Oxopregnene-20-carboxyl-CoA + Acetyl-CoA (R13471, EC 2.3.1.16). Catalysed by acetyl-CoA acyltransferase: CA347_233.
